Secondary Metabolites: Leucine Biosynthesis (SMP0464848)

Organism: Escherichia coli IAI1
Category: Metabolite Pathway / Metabolic
Propagated by homology from SMP0000996

Description
Leucine biosynthesis involves a five-step conversion process starting with a 3-methyl-2-oxovaleric acid interacting with acetyl-CoA and a water molecule through a 2-isopropylmalate synthase resulting in Coenzyme A, hydrogen Ion and 2-isopropylmalic acid. The latter compound reacts with isopropylmalate isomerase which dehydrates the compound resulting in a Isopropylmaleate. This compound reacts with water through a isopropylmalate isomerase resulting in 3-isopropylmalate. This compound interacts with a NAD-driven D-malate / 3-isopropylmalate dehydrogenase results in 2-isopropyl-3-oxosuccinate. This compound interacts spontaneously with hydrogen resulting in the release of carbon dioxide and ketoleucine. Ketoleucine interacts in a reversible reaction with L-glutamic acid through a branched-chain amino-acid aminotransferase resulting in Oxoglutaric acid and L-leucine. 2-isopropylmalate synthase and terminal transaminase TyrB can both be suppressed by leucine. 2-keto-isovalerate and tyrosine can both inhibit the TyrB, which lead to absence of IlvE activity. Without IlvE activity, 2-ketoisocaproate could not convert to leucine since branched-chain amino-acid aminotransferase (IlvE) is the only enzyme to facilitate the reaction.

References
PMID 1630901, PMID 9278503, PMID 16738553, PMID 2124684, PMID 9003442, PMID 8875643, PMID 9086278, PMID 9097040, PMID 3897211, PMID 392469, PMID 3550695, PMID 3521591, PMID 3907634, PMID 3308851